Draft network from ecol st: Reactions with no subsystem
Organism: Ralstonia pseudosolanacearum GMI1000
2 reactions.

1. E. coli biomass objective function (iJO1366) - WT - with 53.95 GAM estimate (Ec_biomass_iJO1366_WT_53p95M)
   0.088988 L-Cysteine [cytosol] + 7e-06 Molybdate [cytosol] + 0.214798 L-Proline [cytosol] + 0.234232 L-Aspartate [cytosol] + 0.092056 L-Histidine [cytosol] + 0.234232 L-Asparagine [cytosol] + 0.004952 Calcium [cytosol] + 0.00229 cardiolipin (tetrahexadec-9-enoyl, n-C16:1) [periplasm] + 0.006744 Spermidine [cytosol] + 0.000673 three disacharide linked murein units (tetrapeptide crosslinked tetrapeptide (A2pm->D-ala) & tetrapeptide corsslinked tetrapeptide (A2pm->D-ala)) (middle of chain) [periplasm] + 0.000223 5,6,7,8-Tetrahydrofolate [cytosol] + 0.004952 Chloride [cytosol] + 0.000223 2-Demethylmenaquinol 8 [cytosol] + 4.5e-05 NADH [cytosol] + 0.008253 magnesium [cytosol] + 0.180021 L-Phenylalanine [cytosol] + 0.333448 L-Lysine [cytosol] + 0.000223 Protoheme [cytosol] + 0.009618 phosphatidylethanolamine (dihexadec-9enoyl, n-C16:1) [cytosol] + 0.005381 two linked disacharide tetrapeptide murein units (uncrosslinked, middle of chain) [periplasm] + 0.006388 Fe2+ [cytosol] + 0.024732 phosphatidylethanolamine (dihexadec-9enoyl, n-C16:1) [periplasm] + 0.133993 L-Tyrosine [cytosol] + 0.012379 Ammonium [cytosol] + 0.595297 Glycine [cytosol] + 0.209684 L-Serine [cytosol] + 0.000307 nickel [cytosol] + 0.000223 Pyridoxal 5'-phosphate [cytosol] + 0.001787 NAD+ [cytosol] + 2e-06 Biotin [cytosol] + 0.000168 CoA [cytosol] + 0.000116 bis-molybdopterin guanine dinucleotide [cytosol] + 0.000223 FAD [cytosol] + 0.001345 two linked disacharide tripeptide murein units (uncrosslinked, middle of chain) [periplasm] + 0.000223 S-Adenosyl-L-methionine [cytosol] + 2.4e-05 Co2+ [cytosol] + 0.282306 L-Isoleucine [cytosol] + 0.255712 L-Glutamine [cytosol] + 0.000223 5,10-Methylenetetrahydrofolate [cytosol] + 0.411184 L-Valine [cytosol] + 0.000223 Menaquinol 8 [cytosol] + 0.000223 Enterochelin [cytosol] + 0.012366 phosphatidylethanolamine (dihexadecanoyl, n-C16:0) [cytosol] + 0.004439 Phosphatidylglycerol (dihexadec-9-enoyl, n-C16:1) [cytosol] + 0.024805 dTTP [cytosol] + 0.149336 L-Methionine [cytosol] + 0.031798 phosphatidylethanolamine (dihexadecanoyl, n-C16:0) [periplasm] + 0.003805 Phosphatidylglycerol (dihexadec-9-enoyl, n-C16:1) [periplasm] + 0.005448 two disacharide linked murein units, tetrapeptide corsslinked tetrapeptide (A2pm->D-ala) (middle of chain) [periplasm] + 3.1e-05 Malonyl-CoA [cytosol] + 0.000223 Riboflavin [cytosol] + 54.12 ATP [cytosol] + 0.000223 10-Formyltetrahydrofolate [cytosol] + 0.00118 cardiolipin (tetraoctadec-11-enoyl, n-C18:1) [periplasm] + 0.000223 Reduced glutathione [cytosol] + 0.000248 [4Fe-4S] iron-sulfur cluster [cytosol] + 0.000223 Thiamine diphosphate [cytosol] + 0.000324 Zinc [cytosol] + 9.8e-05 Succinyl-CoA [cytosol] + 0.140101 UTP [cytosol] + 0.255712 L-Glutamate [cytosol] + 0.008151 core oligosaccharide lipid A [extracellular space] + 0.28742 L-Arginine [cytosol] + 0.025612 dGTP [cytosol] + 0.246506 L-Threonine [cytosol] + 0.000279 Acetyl-CoA [cytosol] + 0.000223 Heme O [cytosol] + 0.000605 two disacharide linked murein units, tripeptide crosslinked tetrapeptide (A2pm->D-ala) (middle of chain) [periplasm] + 0.007428 Fe3+ [cytosol] + 0.025612 dCTP [cytosol] + 0.000658 Mn2+ [cytosol] + 0.004126 Sulfate [cytosol] + 48.7529 H2O [cytosol] + 0.000223 5-Methyltetrahydrofolate [cytosol] + 0.129799 CTP [cytosol] + 5.5e-05 Undecaprenyl diphosphate [cytosol] + 0.437778 L-Leucine [cytosol] + 7e-06 molybdopterin cytosine dinucleotide [cytosol] + 0.03327 Putrescine [cytosol] + 0.000223 Adenosylcobalamin [cytosol] + 0.002288 Phosphatidylglycerol (dioctadec-11-enoyl, n-C18:1) [cytosol] + 0.004892 Phosphatidylglycerol (dihexadecanoyl, n-C16:0) [periplasm] + 0.000223 Siroheme [cytosol] + 2.5e-05 [2Fe-2S] iron-sulfur cluster [cytosol] + 0.154187 Glycogen C6H10O5 [cytosol] + 0.024805 dATP [cytosol] + 0.000112 NADP+ [cytosol] + 0.001961 Phosphatidylglycerol (dioctadec-11-enoyl, n-C18:1) [periplasm] + 0.005707 Phosphatidylglycerol (dihexadecanoyl, n-C16:0) [cytosol] + 0.012747 phosphatidylethanolamine (dioctadec-11-enoyl, n-C18:1) [periplasm] + 7e-06 molybdopterin guanine dinucleotide [cytosol] + 0.000674 Cu2+ [cytosol] + 0.209121 GTP [cytosol] + 0.002944 cardiolipin (tetrahexadecanoyl, n-C16:0) [periplasm] + 0.055234 L-Tryptophan [cytosol] + 0.000223 Ubiquinol-8 [cytosol] + 0.000335 NADPH [cytosol] + 0.499149 L-Alanine [cytosol] + 3e-06 lipoate (protein bound) [cytosol] + 0.004957 phosphatidylethanolamine (dioctadec-11-enoyl, n-C18:1) [cytosol] + 0.000223 chorismate [cytosol] + 0.18569 potassium [cytosol] => 0.749831 Diphosphate [cytosol] + 53.95 ADP [cytosol] + 53.95 H+ [cytosol] + 53.9459 Phosphate [cytosol]

2. E. coli biomass objective function (iJO1366) - core - with 53.95 GAM estimate (Ec_biomass_iJO1366_core_53p95M)
   5.5e-05 Undecaprenyl diphosphate [cytosol] + 0.000709 Cu2+ [cytosol] + 0.000223 5,10-Methylenetetrahydrofolate [cytosol] + 0.253687 L-Threonine [cytosol] + 0.221055 L-Proline [cytosol] + 0.343161 L-Lysine [cytosol] + 0.00026 [4Fe-4S] iron-sulfur cluster [cytosol] + 0.008675 magnesium [cytosol] + 0.000223 FAD [cytosol] + 0.295792 L-Arginine [cytosol] + 0.019456 KDO(2)-lipid IV(A) [extracellular space] + 0.000122 bis-molybdopterin guanine dinucleotide [cytosol] + 0.027017 dCTP [cytosol] + 0.241055 L-Aspartate [cytosol] + 0.185265 L-Phenylalanine [cytosol] + 7e-06 Molybdate [cytosol] + 0.056843 L-Tryptophan [cytosol] + 0.026166 dATP [cytosol] + 48.6015 H2O [cytosol] + 0.000223 Pyridoxal 5'-phosphate [cytosol] + 54.1248 ATP [cytosol] + 0.005205 Chloride [cytosol] + 0.094738 L-Histidine [cytosol] + 0.195193 potassium [cytosol] + 0.000223 Protoheme [cytosol] + 0.144104 UTP [cytosol] + 0.000341 Zinc [cytosol] + 0.26316 L-Glutamate [cytosol] + 0.027017 dGTP [cytosol] + 0.09158 L-Cysteine [cytosol] + 0.000223 5,6,7,8-Tetrahydrofolate [cytosol] + 0.290529 L-Isoleucine [cytosol] + 0.26316 L-Glutamine [cytosol] + 0.013894 two disacharide linked murein units, pentapeptide crosslinked tetrapeptide (A2pm->D-ala) (middle of chain) [periplasm] + 0.054154 phosphatidylethanolamine (dihexadec-9enoyl, n-C16:1) [cytosol] + 0.001831 NAD+ [cytosol] + 0.513689 L-Alanine [cytosol] + 0.133508 CTP [cytosol] + 0.153686 L-Methionine [cytosol] + 0.000223 Riboflavin [cytosol] + 0.004338 Sulfate [cytosol] + 0.000576 CoA [cytosol] + 0.026166 dTTP [cytosol] + 0.017868 phosphatidylethanolamine (dihexadecanoyl, n-C16:0) [cytosol] + 0.045946 phosphatidylethanolamine (dihexadecanoyl, n-C16:0) [periplasm] + 0.423162 L-Valine [cytosol] + 0.000223 2-Octaprenyl-6-hydroxyphenol [cytosol] + 2.6e-05 [2Fe-2S] iron-sulfur cluster [cytosol] + 0.137896 L-Tyrosine [cytosol] + 0.013013 Ammonium [cytosol] + 0.02106 phosphatidylethanolamine (dihexadec-9enoyl, n-C16:1) [periplasm] + 2.5e-05 Co2+ [cytosol] + 0.000323 nickel [cytosol] + 0.215096 GTP [cytosol] + 0.000223 S-Adenosyl-L-methionine [cytosol] + 0.000223 10-Formyltetrahydrofolate [cytosol] + 0.000691 Mn2+ [cytosol] + 2e-06 Biotin [cytosol] + 0.007808 Fe3+ [cytosol] + 0.450531 L-Leucine [cytosol] + 0.241055 L-Asparagine [cytosol] + 0.006715 Fe2+ [cytosol] + 0.005205 Calcium [cytosol] + 0.612638 Glycine [cytosol] + 0.000223 Siroheme [cytosol] + 0.000447 NADP+ [cytosol] + 0.215792 L-Serine [cytosol] + 0.000223 Thiamine diphosphate [cytosol] => 53.9457 Phosphate [cytosol] + 0.773903 Diphosphate [cytosol] + 53.95 ADP [cytosol] + 53.95 H+ [cytosol]